One subsystem of AGORA2 Streptococcus agalactiae GB00919, a genome-scale metabolic model of Streptococcus agalactiae GB00919, version 2.01: 6 reactions and 5 genes.

- ATP + myo-inositol 1,3,4,6-tetrakisphosphate(8-) => ADP + proton + myo-inositol 1,3,4,5,6-pentakisphosphate(10-) in the cytosol. ATP:1D-Myo-Inositol-1, 3, 4, 6-Tetrakisphosphate 5-Phosphotransferase (EC 2.7.1.140), encoded by WP_000604245.1 or SAG0358_RS0103955. Rhea 12720; KEGG R03478.
- Water + myo-inositol hexakisphosphate(12-) <=> myo-inositol 1,3,4,5,6-pentakisphosphate(10-) + hydrogenphosphate in the cytosol. myo-Inositol-hexakisphosphate 6-phosphohydrolase, encoded by SAG0358_RS0105770.
- Water + 1D-myo-inositol 1-phosphate(2-) => myo-inositol + hydrogenphosphate in the cytosol. Myo-Inositol 1-Phosphatase (EC 3.1.3.25), encoded by SAG0358_RS0103500. Rhea 27673; KEGG R01185; MetaNetX MNXR101570.
- Water + 1D-myo-inositol 3-phosphate(2-) => myo-inositol + hydrogenphosphate in the cytosol. Myo-Inositol 3-Phosphatase (EC 3.1.3.25), encoded by SAG0358_RS0103500. Rhea 30742; KEGG R01187; MetaNetX MNXR101574.
- Water + 1D-myo-inositol 4-phosphate(2-) => myo-inositol + hydrogenphosphate in the cytosol. Myo-Inositol 4-Phosphatase (EC 3.1.3.25), encoded by SAG0358_RS0103500. Rhea 30738; KEGG R01186; MetaNetX MNXR101579.
- ATP + 1-phosphatidyl-1D-myo-inositol 4-phosphate(3-) <=> ADP + proton + phosphatidylinositol 4,5-bisphosphate in the cytosol. ATP:1-phosphatidyl-1D-myo-inositol-4-phosphate 5-phosphotransferase, encoded by QOR44_RS03075 [WP_001127193.1].

Genes: WP_000604245.1, SAG0358_RS0103955, SAG0358_RS0103500, SAG0358_RS0105770, QOR44_RS03075

Subsystem: Inositol phosphate metabolism